A KEGG organism pathway
Organism: Streptomyces sp. 4F (Prokaryotes > Bacteria > Actinomycetota > Streptomyces)
Genes are placed on KEGG's reference pathway by orthology. The organism may not use every step.

[Reaction sequence 1 (genes listed for only part of it)]
(1) Acetyl-CoA <=> Malonyl-CoA. ATP + Acetyl-CoA + HCO3- <=> ADP + Orthophosphate + Malonyl-CoA (R00742, EC 6.4.1.2). Catalysed by acetyl-CoA/propionyl-CoA/long-chain acyl-CoA carboxylase, biotin carboxylase, biotin carboxyl carrier protein: ASR50_22560.
(2) Malonyl-CoA => Malonyl-[acyl-carrier protein]. Malonyl-CoA + Acyl-carrier protein <=> CoA + Malonyl-[acyl-carrier protein] (R01626, EC 2.3.1.39). Catalysed by [acyl-carrier-protein] S-malonyltransferase: ASR50_01200, ASR50_11555, ASR50_34245.
(3) From the substrate of step 1: Acetyl-CoA => Acetyl-[acyl-carrier protein]. Reaction R01624. No gene is listed for this step.
(4) Acetyl-[acyl-carrier protein] + Malonyl-[acyl-carrier protein] => Acetoacetyl-[acp]. Acetyl-[acyl-carrier protein] + Malonyl-[acyl-carrier protein] <=> Acetoacetyl-[acp] + CO2 + Acyl-carrier protein (R04355, EC 2.3.1.179). Catalysed by 3-oxoacyl-[acyl-carrier-protein] synthase II: ASR50_11570, ASR50_24155.
- Alternative to steps 3-4: Acetyl-CoA + Malonyl-[acyl-carrier protein] => Acetoacetyl-[acp]. Acetyl-CoA + Malonyl-[acyl-carrier protein] <=> Acetoacetyl-[acp] + CoA + CO2 (R10707, EC 2.3.1.180). Catalysed by 3-oxoacyl-[acyl-carrier-protein] synthase III: ASR50_01105, ASR50_01225, ASR50_11560, ASR50_29435, ASR50_34220, ASR50_34335.

[Further reactions]
- Acetoacetyl-[acp] <=> (3R)-3-Hydroxybutanoyl-[acyl-carrier protein]. (3R)-3-Hydroxybutanoyl-[acyl-carrier protein] + NADP+ <=> Acetoacetyl-[acp] + NADPH + H+ (R04533, EC 1.1.1.100). Catalysed by 3-oxoacyl-[acyl-carrier protein] reductase: ASR50_06160, ASR50_06360, ASR50_08785, ASR50_08885, fabG (ASR50_20670), ASR50_28650, ASR50_29625.
- Butyryl-[acp] + Malonyl-[acyl-carrier protein] => 3-Oxohexanoyl-[acp]. Butyryl-[acp] + Malonyl-[acyl-carrier protein] <=> 3-Oxohexanoyl-[acp] + CO2 + Acyl-carrier protein (R04952, EC 2.3.1.179). Catalysed by 3-oxoacyl-[acyl-carrier-protein] synthase II: ASR50_11570, ASR50_24155.
- 3-Oxohexanoyl-[acp] <=> (3R)-3-Hydroxyhexanoyl-[acyl-carrier protein]. (3R)-3-Hydroxyhexanoyl-[acyl-carrier protein] + NADP+ <=> 3-Oxohexanoyl-[acp] + NADPH + H+ (R04953, EC 1.1.1.100). Catalysed by 3-oxoacyl-[acyl-carrier protein] reductase: ASR50_06160, ASR50_06360, ASR50_08785, ASR50_08885, fabG, ASR50_28650, ASR50_29625.
- Hexanoyl-[acp] + Malonyl-[acyl-carrier protein] => 3-Oxooctanoyl-[acp]. Hexanoyl-[acp] + Malonyl-[acyl-carrier protein] <=> 3-Oxooctanoyl-[acp] + CO2 + Acyl-carrier protein (R04957, EC 2.3.1.179). Catalysed by 3-oxoacyl-[acyl-carrier-protein] synthase II: ASR50_11570, ASR50_24155.
- 3-Oxooctanoyl-[acp] <=> (3R)-3-Hydroxyoctanoyl-[acyl-carrier protein]. (3R)-3-Hydroxyoctanoyl-[acyl-carrier protein] + NADP+ <=> 3-Oxooctanoyl-[acp] + NADPH + H+ (R04536, EC 1.1.1.100). Catalysed by 3-oxoacyl-[acyl-carrier protein] reductase: ASR50_06160, ASR50_06360, ASR50_08785, ASR50_08885, fabG, ASR50_28650, ASR50_29625.
- Octanoyl-[acp] + Malonyl-[acyl-carrier protein] => 3-Oxodecanoyl-[acp]. Octanoyl-[acp] + Malonyl-[acyl-carrier protein] <=> 3-Oxodecanoyl-[acp] + CO2 + Acyl-carrier protein (R04960, EC 2.3.1.179). Catalysed by 3-oxoacyl-[acyl-carrier-protein] synthase II: ASR50_11570, ASR50_24155.
- 3-Oxodecanoyl-[acp] <=> (3R)-3-Hydroxydecanoyl-[acyl-carrier protein]. (3R)-3-Hydroxydecanoyl-[acyl-carrier protein] + NADP+ <=> 3-Oxodecanoyl-[acp] + NADPH (R04534, EC 1.1.1.100). Catalysed by 3-oxoacyl-[acyl-carrier protein] reductase: ASR50_06160, ASR50_06360, ASR50_08785, ASR50_08885, fabG, ASR50_28650, ASR50_29625.
- Decanoyl-[acp] + Malonyl-[acyl-carrier protein] => 3-Oxododecanoyl-[acp]. Decanoyl-[acp] + Malonyl-[acyl-carrier protein] <=> 3-Oxododecanoyl-[acp] + CO2 + Acyl-carrier protein (R04963, EC 2.3.1.179). Catalysed by 3-oxoacyl-[acyl-carrier-protein] synthase II: ASR50_11570, ASR50_24155.
- 3-Oxododecanoyl-[acp] <=> (3R)-3-Hydroxydodecanoyl-[acyl-carrier protein]. (3R)-3-Hydroxydodecanoyl-[acyl-carrier protein] + NADP+ <=> 3-Oxododecanoyl-[acp] + NADPH + H+ (R04964, EC 1.1.1.100). Catalysed by 3-oxoacyl-[acyl-carrier protein] reductase: ASR50_06160, ASR50_06360, ASR50_08785, ASR50_08885, fabG, ASR50_28650, ASR50_29625.
- Dodecanoyl-[acyl-carrier protein] + Malonyl-[acyl-carrier protein] => 3-Oxotetradecanoyl-[acp]. Dodecanoyl-[acyl-carrier protein] + Malonyl-[acyl-carrier protein] <=> 3-Oxotetradecanoyl-[acp] + CO2 + Acyl-carrier protein (R04726, EC 2.3.1.179). Catalysed by 3-oxoacyl-[acyl-carrier-protein] synthase II: ASR50_11570, ASR50_24155.
- 3-Oxotetradecanoyl-[acp] <=> (3R)-3-Hydroxytetradecanoyl-[acyl-carrier protein]. (3R)-3-Hydroxytetradecanoyl-[acyl-carrier protein] + NADP+ <=> 3-Oxotetradecanoyl-[acp] + NADPH + H+ (R04566, EC 1.1.1.100). Catalysed by 3-oxoacyl-[acyl-carrier protein] reductase: ASR50_06160, ASR50_06360, ASR50_08785, ASR50_08885, fabG, ASR50_28650, ASR50_29625.
- Tetradecanoyl-[acp] + Malonyl-[acyl-carrier protein] => 3-Oxohexadecanoyl-[acp]. Tetradecanoyl-[acp] + Malonyl-[acyl-carrier protein] <=> 3-Oxohexadecanoyl-[acp] + CO2 + Acyl-carrier protein (R04968, EC 2.3.1.179). Catalysed by 3-oxoacyl-[acyl-carrier-protein] synthase II: ASR50_11570, ASR50_24155.
- 3-Oxohexadecanoyl-[acp] <=> (3R)-3-Hydroxypalmitoyl-[acyl-carrier protein]. (3R)-3-Hydroxypalmitoyl-[acyl-carrier protein] + NADP+ <=> 3-Oxohexadecanoyl-[acp] + NADPH + H+ (R04543, EC 1.1.1.100). Catalysed by 3-oxoacyl-[acyl-carrier protein] reductase: ASR50_06160, ASR50_06360, ASR50_08785, ASR50_08885, fabG, ASR50_28650, ASR50_29625.
- Hexadecanoic acid => Palmitoyl-CoA. ATP + Hexadecanoic acid + CoA <=> AMP + Palmitoyl-CoA + Diphosphate (R01280, EC 6.2.1.3). Catalysed by long-chain-fatty-acid---CoA ligase: ASR50_04225, ASR50_10410, ASR50_12355, ASR50_20680, ASR50_27600, ASR50_29385, ASR50_33340.
- Acyl-[acyl-carrier protein] + Malonyl-[acyl-carrier protein] => 3-Oxoacyl-[acyl-carrier protein]. Acyl-[acyl-carrier protein] + Malonyl-[acyl-carrier protein] <=> 3-Oxoacyl-[acyl-carrier protein] + CO2 + Acyl-carrier protein (R02768, EC 2.3.1.179). Catalysed by 3-oxoacyl-[acyl-carrier-protein] synthase II: ASR50_11570, ASR50_24155.
- 3-Oxoacyl-[acyl-carrier protein] <=> (3R)-3-Hydroxyacyl-[acyl-carrier protein]. (3R)-3-Hydroxyacyl-[acyl-carrier protein] + NADP+ <=> 3-Oxoacyl-[acyl-carrier protein] + NADPH + H+ (R02767, EC 1.1.1.100). Catalysed by 3-oxoacyl-[acyl-carrier protein] reductase: ASR50_06160, ASR50_06360, ASR50_08785, ASR50_08885, fabG, ASR50_28650, ASR50_29625.
- Hexadecanoyl-[acp] + Malonyl-[acyl-carrier protein] => 3-Oxostearoyl-[acp]. Hexadecanoyl-[acp] + Malonyl-[acyl-carrier protein] <=> 3-Oxostearoyl-[acp] + Acyl-carrier protein + CO2 (R07762, EC 2.3.1.179). Catalysed by 3-oxoacyl-[acyl-carrier-protein] synthase II: ASR50_11570, ASR50_24155.
- 3-Oxostearoyl-[acp] <=> (3R)-3-Hydroxyoctadecanoyl-[acyl-carrier protein]. 3-Oxostearoyl-[acp] + NADPH + H+ <=> (3R)-3-Hydroxyoctadecanoyl-[acyl-carrier protein] + NADP+ (R07763, EC 1.1.1.100). Catalysed by 3-oxoacyl-[acyl-carrier protein] reductase: ASR50_06160, ASR50_06360, ASR50_08785, ASR50_08885, fabG, ASR50_28650, ASR50_29625.
- Octadecanoyl-[acyl-carrier protein] => Oleoyl-[acyl-carrier protein]. Octadecanoyl-[acyl-carrier protein] + 2 Reduced ferredoxin + Oxygen + 2 H+ <=> Oleoyl-[acyl-carrier protein] + 2 Oxidized ferredoxin + 2 H2O (R03370, EC 1.14.19.2). Catalysed by acyl-[acyl-carrier protein] desaturase: ASR50_30265.
- Hexadecanoyl-[acp] => Hexadecenoyl-[acyl-carrier protein]. Hexadecanoyl-[acp] + 2 Reduced ferredoxin + Oxygen + 2 H+ <=> Hexadecenoyl-[acyl-carrier protein] + 2 Oxidized ferredoxin + 2 H2O (R08161, EC 1.14.19.2). Catalysed by acyl-[acyl-carrier protein] desaturase: ASR50_30265.
- Long-chain fatty acid => Long-chain acyl-CoA. ATP + Long-chain fatty acid + CoA <=> AMP + Diphosphate + Long-chain acyl-CoA (R00390, EC 6.2.1.3). Catalysed by long-chain-fatty-acid---CoA ligase: ASR50_04225, ASR50_10410, ASR50_12355, ASR50_20680, ASR50_27600, ASR50_29385, ASR50_33340.

[Other genes on the map]
- ASR50_01485: acyl carrier protein [K02078]
- ASR50_11565: acyl carrier protein [K02078]

This pathway is Fatty acid biosynthesis - Streptomyces sp. 4F.
KEGG pathway strf00061
Class: Metabolism > Lipid metabolism

[Modules complete in this genome]
- beta-Oxidation, acyl-CoA synthesis (M00086)
